AA3 (Toepfer-Lab/C7-maize-syncom): Alternate Carbon and Nitrogen source, Amines and Polyamines Metabolism
Organism: an organism or community that the file does not name
3 reactions and 2 genes.
The model file names no subsystems; reactions are grouped by the subsystem or pathway that their identifiers have in BiGG, VMH, KEGG or MetaCyc, so a group may be only a fragment of its pathway.

- Creatine cytosol + H2O → Sarcosine + Urea in the cytosol. Creatinase, no gene assigned.
- O2 + Sarcosine + 5,6,7,8-Tetrahydrofolate → Glycine + Hydrogen peroxide + 5,10-Methylenetetrahydrofolate in the cytosol. Sarcosine oxidase  tetrahydrofolate dependent, encoded by WP_079238270.1.
- Putrescine + Pyruvate → 4-Aminobutanal + L-Alanine in the cytosol. Putrescine Transaminase  pyruvate, encoded by WP_202818718.1.